One subsystem of iCBI665 (debolina27/UCYN-A-symbiosis-metabolic-modeling), a genome-scale metabolic model of an organism or community that the file does not name: 6 reactions and 6 genes.
The model file names no subsystems; reactions are grouped by the subsystem or pathway that their identifiers have in BiGG, VMH, KEGG or MetaCyc, so a group may be only a fragment of its pathway.

reaction | equation | compartment | EC | gene rule | PMID
5-O-(1-Carboxyvinyl)-3-phosphoshikimate phosphate-lyase | 5-O--1-Carboxyvinyl-3-phosphoshikimate => H+ + Chorismate + Phosphate | cytosol | 4.2.3.5 | UCYN_09900 | -
Phosphoenolpyruvate:D-erythrose-4-phosphate | Phosphoenolpyruvate + D-Erythrose4-phosphate + H2O => DAHP + Phosphate + H+ | cytosol | 2.5.1.54, 4.1.2.15 | UCYN_11210 | -
2-Dehydro-3-deoxy-D-arabino-heptonate 7-phosphate phosphate-lyase | DAHP => H+ + Phosphate + 5-Dehydroquinate | cytosol | 4.2.3.4 | UCYN_05560 | -
3-Dehydroquinate hydro-lyase | 5-Dehydroquinate <=> 3-Dehydroshikimate + H2O | cytosol | 4.2.1.10 | UCYN_07910 | -
Shikimate:NADP+ 5-oxidoreductase | NADP + Shikimate <=> NADPH + H+ + 3-Dehydroshikimate | cytosol | 1.1.1.25, 1.1.1.282 | UCYN_12120 | -
ATP:shikimate 3-phosphotransferase | Shikimate + ATP => ADP + 3-phosphoshikimate + H+ | cytosol | 2.7.1.71 | UCYN_11520 | -

Genes: UCYN_07910, UCYN_05560, UCYN_09900, UCYN_11210, UCYN_11520, UCYN_12120

Subsystem: Phenylalanine, tyrosine and tryptophan biosynthesis